Pyruvate metabolism in an organism or community that the file does not name
Subsystem of iCEL1314 (WalhoutLab/eFPA), a genome-scale metabolic model of an organism or community that the file does not name. It holds 9 reactions and 8 genes.

reaction | equation | compartment | EC | gene rule | PMID
RC02531 | NAD+ + D-Lactaldehyde <=> H+ + NADH + Methylglyoxal | cytosol | 1.1.1.21 | Y39G8B.1 | -
RC00199 | ATP + H2O + Pyruvate => 2 H+ + AMP + Phosphate + Phosphoenolpyruvate | cytosol | 2.7.9.2 | T21C9.6 | -
RM00216 | NADP+ + L-Malate => Pyruvate + CO2 + NADPH | mitochondrion | 1.1.1.40 | men-1 | -
RM00199 | Pyruvate + H2O + ATP => 2 H+ + Phosphate + AMP + Phosphoenolpyruvate | mitochondrion | 2.7.9.2 | T21C9.6 | -
RCC0131 | Glyceraldehyde 3-phosphate => Phosphate + Methylglyoxal | cytosol | 4.2.3.3 | unknown gene | -
RC01016 | Dihydroxyacetone phosphate => Phosphate + Methylglyoxal | cytosol | 4.2.3.3 | unknown gene | -
RM01736 | H2O + (R)-S-Lactoylglutathione => H+ + Reduced glutathione + D-Lactate | mitochondrion | 3.1.2.6 | Y17G7B.3 | -
RM02530 | Reduced glutathione + Methylglyoxal <=> (R)-S-Lactoylglutathione | mitochondrion | 4.4.1.5 | glod-4 | -
RM00197 | D-Lactate + 2 Ferricytochrome c => Pyruvate + 2 H+ + 2 Ferrocytochrome C | mitochondrion | 1.1.2.4 | F32D8.12 and (cyc-2.1 or cyc-2.2) | -